1218173.9 (emmamglass/ProbioticsAndWomensHealth): Benzoate degradation
Organism: Alkalihalobacillus alcalophilus ATCC 27647 = CGMCC 1.3604
15 reactions and 21 genes.
The model file names no subsystems; reactions are grouped by the subsystem or pathway that their identifiers have in BiGG, VMH, KEGG or MetaCyc, so a group may be only a fragment of its pathway.
Gene identifiers with a prefix, such as magx:XM1_2792, appear to be sequence matches in KEGG and can belong to other species.

1. 4-Hydroxybenzoate:CoA ligase (AMP-forming), EC 6.2.1.27
   4-Hydroxybenzoate + ATP + CoA -> 4-Hydroxybenzoyl-CoA + PPi + AMP + H+  (cytosol)
   Genes: magx:XM1_2792

2. Benzoate:CoA ligase (AMP-forming), EC 6.2.1.25
   Benzoate + ATP + CoA -> Benzoyl-CoA + PPi + AMP + H+  (cytosol)
   Genes: magx:XM1_2792

3. benzoate 1,2-dioxygenase, EC 1.14.12.10
   NADH + O2 + H+ + Benzoate -> cis-1,2-dihydroxybenzoate + NAD  (cytosol)
   Genes: bcoh:BC6307_06760

4. rxn03898, EC 1.14.12.10
   NADPH + O2 + H+ + Benzoate -> NADP + cis-1,2-dihydroxybenzoate  (cytosol)
   Genes: bcoh:BC6307_06760

5. 2-Hydroxy-4-oxobutane-1,2,4-tricarboxylate 2,3-hydro-lyase, EC 4.2.1.83
   4-Carboxy-4-hydroxy-2-oxoadipate <-> 4-Oxalomesaconate + H2O  (cytosol)
   Genes: ocd:FHY55_07550 or gct:GC56T3_2841 or pse:NH8B_3548 or paej:H70737_19345

6. 4-Hydroxy-4-Methyl-2-Oxoglutarate Pyruvate-Lyase (Pyruvate-Forming), EC 4.1.3.17
   Parapyruvate <-> 2 Pyruvate  (cytosol)
   Genes: sale:EPH95_12565

7. 4-Carboxy-4-Hydroxy-2-Oxoadipate Oxaloacetate-Lyase (Pyruvate-Forming), EC 4.1.3.17
   4-Carboxy-4-hydroxy-2-oxoadipate <-> Pyruvate + Oxaloacetate  (cytosol)
   Genes: sale:EPH95_12565

8. (S)-3-Hydroxybutanoyl-CoA:NADP+ oxidoreductase, EC 1.1.1.157
   NADPH + H+ + Acetoacetyl-CoA <-> NADP + (S)-3-Hydroxybutyryl-CoA  (cytosol)
   Genes: bkw:BkAM31D_03015 or bkw:BkAM31D_03010 or pbut:DTO10_22130 or anx:ACH33_01285

9. 3-hydroxypimeloyl-CoA:NAD+ oxidoreductase, EC 1.1.1.259
   3-Hydroxypimelyl-CoA + NAD <-> 3-Ketopimelyl-CoA + NADH + H+  (cytosol)
   Genes: bha:BH3488

10. dicarboxylate 3oxoacyl-coa thiolase (c7:0), EC 2.3.1.-
   3-Ketopimelyl-CoA + CoA <-> Acetyl-CoA + Glutaryl-CoA  (cytosol)
   Genes: bkw:BkAM31D_20235

11. 4-Carboxymuconolactone carboxy-lyase, EC 4.1.1.44
   4-Carboxymuconolactone + H+ -> CO2 + 3-oxoadipate-enol-lactone  (cytosol)
   Genes: adn:Alide_4177

12. 4-Carboxymethylbut-3-en-4-olide enol-lactonohydrolase, EC 3.1.1.24
   3-oxoadipate-enol-lactone + H2O <-> 3-Oxoadipate + H+  (cytosol)
   Genes: pmos:O165_002390 or sulg:FJR48_03455 or pmy:Pmen_1295 or mesm:EJ066_15240 or hme:HFX_6394

13. Catechol:oxygen 2,3-oxidoreductase(decyclizing), EC 1.13.11.2
   Catechol + O2 -> 2-Hydroxymuconic semialdehyde + H+  (cytosol)
   Genes: bpf:BpOF4_17485

14. 2,3-dihydroxybenzenesulfonate 2,3-dioxygenase, EC 1.13.11.2
   3-Sulfocatechol + H2O + O2 -> 2 H+ + Sulfite + 2-Hydroxymuconate  (cytosol)
   Genes: bpf:BpOF4_17485

15. 4-oxalocrotonate tautomerase, EC 5.3.2.-, 5.3.2.6
   2-Hydroxymuconate <-> 4-Oxalocrotonate  (cytosol)
   Genes: bpf:BpOF4_07175

Genes: magx:XM1_2792, bpf:BpOF4_07175, pmos:O165_002390, sulg:FJR48_03455, pmy:Pmen_1295, mesm:EJ066_15240, hme:HFX_6394, bcoh:BC6307_06760, ocd:FHY55_07550, gct:GC56T3_2841, pse:NH8B_3548, paej:H70737_19345, sale:EPH95_12565, bkw:BkAM31D_03015, bkw:BkAM31D_03010, pbut:DTO10_22130, anx:ACH33_01285, bkw:BkAM31D_20235, bha:BH3488, adn:Alide_4177, bpf:BpOF4_17485